# Cardiolipin Biosynthesis CL(14:0/20:5(5Z,8Z,11Z,14Z,17Z)/20:3(11Z,14Z,17Z)/20:3(11Z,14Z,17Z)) (SMP0202355)

Organism: Homo sapiens
Category: Metabolic

## Summary
Cardiolipin (CL) is an important component of the inner mitochondrial membrane where it constitutes about 20% of the total lipid composition. It is essential for the optimal function of numerous enzymes that are involved in mitochondrial energy metabolism (Wikipedia). Cardiolipin biosynthesis occurs mainly in the mitochondria, but there also exists an alternative synthesis route for CDP-diacylglycerol that takes place in the endoplasmic reticulum. This second route may supplement this pathway. All membrane-localized enzymes are coloured dark green in the image. First, dihydroxyacetone phosphate (or glycerone phosphate) from glycolysis is used by the cytosolic enzyme glycerol-3-phosphate dehydrogenase [NAD(+)] to synthesize sn-glycerol 3-phosphate. Second, the mitochondrial outer membrane enzyme glycerol-3-phosphate acyltransferase esterifies an acyl-group to the sn-1 position of sn-glycerol 3-phosphate to form 1-acyl-sn-glycerol 3-phosphate (lysophosphatidic acid or LPA). Third, the enzyme 1-acyl-sn-glycerol-3-phosphate acyltransferase converts LPA into phosphatidic acid (PA or 1,2-diacyl-sn-glycerol 3-phosphate) by esterifying an acyl-group to the sn-2 position of the glycerol backbone. PA is then transferred to the inner mitochondrial membrane to continue cardiolipin synthesis. Fourth, magnesium-dependent phosphatidate cytidylyltransferase catalyzes the conversion of PA into CDP-diacylglycerol. Fifth, CDP-diacylglycerol--glycerol-3-phosphate 3-phosphatidyltransferase synthesizes phosphatidylglycerophosphate (PGP). Sixth, phosphatidylglycerophosphatase and protein-tyrosine phosphatase dephosphorylates PGP to form phosphatidylglycerol (PG). Last, cardiolipin synthase catalyzes the synthesis of cardiolipin by transferring a phosphatidyl group from a second CDP-diacylglycerol to PG. It requires a divalent metal cation cofactor.

## Reactions among these elements
1. Dihydroxyacetone phosphate + NADH => Glycerol 3-phosphate + NAD; catalysed by Glycerol-3-phosphate dehydrogenase [NAD(+)], cytoplasmic (GPD1)
2. CDP-DG(14:0/20:5(5Z,8Z,11Z,14Z,17Z)) + Glycerol 3-phosphate => PGP(14:0/20:5(5Z,8Z,11Z,14Z,17Z)) + Cytidine monophosphate; catalysed by CDP-diacylglycerol--glycerol-3-phosphate 3-phosphatidyltransferase, mitochondrial
3. Tetradecanoyl-CoA  + Glycerol 3-phosphate => Coenzyme A + LysoPA(14:0/0:0); catalysed by Glycerol-3-phosphate acyltransferase (GPAM), glycerol-3-phosphate acyltransferase
4. LysoPA(14:0/0:0) + Eicosapentaenoyl-CoA => Coenzyme A + PA(14:0/20:5(5Z,8Z,11Z,14Z,17Z)); catalysed by 1-Acyl-sn-glycerol-3-phosphate acyltransferase epsilon

## Proteins
Glycerol-3-phosphate dehydrogenase [NAD(+)], cytoplasmic (GPD1, P21695); 1-Acyl-sn-glycerol-3-phosphate acyltransferase epsilon (AGPAT5, Q9NUQ2); Phosphatidate cytidylyltransferase 2 (CDS2, O95674); CDP-diacylglycerol--glycerol-3-phosphate 3-phosphatidyltransferase, mitochondrial (PGS1, Q32NB8); Phosphatidylglycerophosphatase and protein-tyrosine phosphatase 1 (PTPMT1, Q8WUK0); Cardiolipin synthase (CRLS1, Q9UJA2); Glycerol-3-phosphate acyltransferase

## Genes in the diagram
GPAM

## Metabolites
CDP-DG(14:0/20:5(5Z,8Z,11Z,14Z,17Z)); Coenzyme A; Cytidine monophosphate; Cytidine triphosphate; Dihydroxyacetone phosphate; Eicosapentaenoyl-CoA; Glycerol 3-phosphate; Hydrogen Ion; LysoPA(14:0/0:0); NAD; NADH; PA(14:0/20:5(5Z,8Z,11Z,14Z,17Z)); PG(16:0/16:0); PGP(14:0/20:5(5Z,8Z,11Z,14Z,17Z)); Phosphate; Pyrophosphate; Tetradecanoyl-CoA ; Water

## References
PMID 16678169, PMID 21173190, PMID 22409430, PMID 18238778, PMID 16460752, PMID 24549054, PMID 7772607, PMID 14702039, PMID 17974005